AGORA2 Pseudomonas aeruginosa NCMG1179: Citric acid cycle
Organism: Pseudomonas aeruginosa NCMG1179
24 reactions and 32 genes.
Reactions are grouped by the subsystem they have in other AGORA2 strains.

1. succinate dehyrdogenase, EC 1.3.99.1
   FADH2 + Ubiquinone-8 <=> FAD + Ubiquinol-8  (cytoplasm)
   Genes: ((NCGM1179_RS10290 or WP_003087407.1) and NCGM1179_RS10295) or NCGM1179_RS10280 or NCGM1179_RS10285

2. 3-Carboxy-1-hydroxypropyl-ThPP:lipoamide, EC 1.2.4.2
   3-Carboxy-1-hydroxypropyl-ThPP + lipoamide <=> S-Succinyldihydrolipoamide + Thiamine diphosphate  (cytoplasm)
   Genes: 1078464.3.1970_11.peg or 1078464.3.1971_12.peg or 1078464.3.1972_13.peg

3. 2-oxoglutarate dehydrogenase, EC 1.2.4.2
   2-Oxoglutarate + H+ + Thiamine diphosphate => 3-Carboxy-1-hydroxypropyl-ThPP + CO2  (cytoplasm)
   Genes: 1078464.3.1970_11.peg or 1078464.3.1971_12.peg or 1078464.3.1972_13.peg

4. aconitase (half-reaction A, Citrate hydro-lyase), EC 4.2.1.3
   Citrate <=> cis-Aconitate + H2O  (cytoplasm)
   Genes: NCGM1179_RS11350 or ((WP_003159986.1 or NCGM1179_RS10180) and (NCGM1179_RS10180 or NCGM1179_RS11350))

5. aconitase (half-reaction B, Isocitrate hydro-lyase), EC 4.2.1.3
   cis-Aconitate + H2O <=> Isocitrate  (cytoplasm)
   Genes: NCGM1179_RS11350 or ((NCGM1179_RS10180 or WP_003159986.1) and (NCGM1179_RS11350 or NCGM1179_RS10180))

6. Isocitrate Dehydrogenase (NADP), EC 1.1.1.42
   Isocitrate + NADP+ => 2-Oxoglutarate + CO2 + NADPH  (cytoplasm)
   Genes: 1078464.3.3066_7.peg or 1078464.3.3067_10.peg or 1078464.3.3067_10.peg

7. Isocitrate lyase, EC 4.1.3.1
   Isocitrate => glyoxylate + Succinate  (cytoplasm)
   Genes: 1078464.3.3077_41.peg

8. succinate dehydrogenase
   FAD + Succinate => FADH2 + Fumarate  (cytoplasm)

9. fumarate reductase, EC 1.3.99.1
   Fumarate + Ubiquinol-8 => Ubiquinone-8 + Succinate  (cytoplasm)

10. succinate dehydrogenase (irreversible), EC 1.3.5.2
   Ubiquinone-8 + Succinate => Fumarate + Ubiquinol-8  (cytoplasm)
   Genes: 1078464.3.1966_29.peg or 1078464.3.1967_33.peg

11. Fumarase, EC 4.2.1.2
   Fumarate + H2O <=> L-malate  (cytoplasm)
   Genes: 1078464.3.1086_36.peg or 1078464.3.5970_36.peg or 1078464.3.6110_34.peg

12. (S)-Malate:FAD oxidoreductase, irreversible
   FAD + L-malate => FADH2 + Oxaloacetate  (cytoplasm)
   Genes: NCGM1179_RS20660 or NCGM1179_RS29510 or WP_003102300.1 or WP_003161400.1

13. citrate synthase, EC 2.3.3.1, 2.3.3.16, 2.3.3.3
   Acetyl-CoA + H2O + Oxaloacetate => Citrate + CoA + H+  (cytoplasm)

14. Citrate Lyase, EC 4.1.3.6
   Citrate => Acetate + Oxaloacetate  (cytoplasm)

15. Malate Dehydrogenase, EC 1.1.1.299, 1.1.1.37
   L-malate + NAD+ <=> H+ + NADH + Oxaloacetate  (cytoplasm)

16. ITP oxaloacetate carboxy lyase adding ITP phosphoenolpyruvate forming, irreversible
   ITP(3-) + Oxaloacetate => CO2 + IDP(3-) + Phosphoenolpyruvate  (cytoplasm)
   Genes: NCGM1179_RS25920 or WP_003098292.1

17. phosphoenolpyruvate carboxykinase, EC 4.1.1.49
   ATP + Oxaloacetate <=> ADP + CO2 + Phosphoenolpyruvate  (cytoplasm)

18. Oxaloacetate synthase, reversible, EC 2.3.3.1, 2.3.3.3, 4.1.3.7
   Citrate + CoA + H+ <=> Acetyl-CoA + H2O + Oxaloacetate  (cytoplasm)
   Genes: 1078464.3.1965.peg

19. Malate dehydrogenase (ubiquinone 8 as acceptor), EC 1.1.5.4
   L-malate + Ubiquinone-8 => Oxaloacetate + Ubiquinol-8  (cytoplasm)
   Genes: 1078464.3.4020_40.peg or 1078464.3.5789_40.peg

20. Malate dehydrogenase (menaquinone 8 as acceptor), EC 1.1.5.4
   L-malate + Menaquinone 8 => Menaquinol 8 + Oxaloacetate  (cytoplasm)
   Genes: 1078464.3.4020_40.peg or 1078464.3.5789_40.peg

21. malic enzyme (NAD), EC 1.1.1.38
   L-malate + NAD+ => CO2 + NADH + Pyruvate  (cytoplasm)
   Genes: NCGM1179_RS20750 or WP_003103761.1

22. succinate dehydrogenase (irreversible) (menaquinone8)
   Menaquinone 8 + Succinate => Fumarate + Menaquinol 8  (cytoplasm)
   Genes: 1078464.3.1966_29.peg or 1078464.3.1967_33.peg

23. succinyl-CoA synthetase (ADP-forming), EC 6.2.1.5
   ATP + CoA + Succinate <=> ADP + phosphate + Succinyl-CoA  (cytoplasm)
   Genes: 1078464.3.1973_21.peg or 1078464.3.1974_20.peg

24. succinyl-CoA:enzyme N6-(dihydrolipoyl)lysine S-succinyltransferase, irreversible
   dihydrolipoamide + Succinyl-CoA => S-Succinyldihydrolipoamide + CoA  (cytoplasm)
   Genes: 1078464.3.1970_11.peg or 1078464.3.1971_12.peg or 1078464.3.1972_13.peg

Genes: 1078464.3.1970_11.peg, 1078464.3.1971_12.peg, 1078464.3.1972_13.peg, NCGM1179_RS11350, WP_003159986.1, NCGM1179_RS10180, 1078464.3.1086_36.peg, 1078464.3.5970_36.peg, 1078464.3.6110_34.peg, 1078464.3.3066_7.peg, 1078464.3.3067_10.peg, 1078464.3.3077_41.peg, NCGM1179_RS20660, NCGM1179_RS29510, WP_003102300.1, WP_003161400.1, 1078464.3.4020_40.peg, 1078464.3.5789_40.peg, NCGM1179_RS20750, WP_003103761.1, NCGM1179_RS25920, WP_003098292.1, 1078464.3.1965.peg, NCGM1179_RS10290, WP_003087407.1, NCGM1179_RS10295, NCGM1179_RS10280, NCGM1179_RS10285, 1078464.3.1966_29.peg, 1078464.3.1967_33.peg, 1078464.3.1973_21.peg, 1078464.3.1974_20.peg